KBase model GCF_000013665.1: Valine, leucine and isoleucine biosynthesis
Organism: Saccharophagus degradans 2-40
9 reactions and 8 genes.
The model file names no subsystems; reactions are grouped by the subsystem or pathway that their identifiers have in BiGG, VMH, KEGG or MetaCyc, so a group may be only a fragment of its pathway.

1. (S)-2-Aceto-2-hydroxybutanoate:NADP+ oxidoreductase (isomerizing), EC 1.1.1.86, 5.4.99.3
   2-Aceto-2-hydroxybutanoate ⇌ (R)-3-Hydroxy-3-methyl-2-oxopentanoate  (cytosol)
   Genes: ilvC [SDE_RS13315]

2. (R)-2,3-Dihydroxy-3-methylpentanoate:NADP+ oxidoreductase (isomerizing), EC 1.1.1.86
   NADP + 2,3-Dihydroxy-3-methylvalerate ⇌ NADPH + H+ + (R)-3-Hydroxy-3-methyl-2-oxopentanoate  (cytosol)
   Genes: ilvC [SDE_RS13315]

3. L-Valine:pyruvate aminotransferase, EC 2.6.1.66
   Pyruvate + L-Valine ⇌ L-Alanine + 3-Methyl-2-oxobutanoate  (cytosol)
   Genes: SDE_RS04750

4. acetyl-CoA:3-methyl-2-oxobutanoate C-acetyltransferase (thioester-hydrolysing, carboxymethyl-forming), EC 2.3.3.13, 4.1.3.12
   H2O + Acetyl-CoA + 3-Methyl-2-oxobutanoate → CoA + H+ + 2-Isopropylmalate  (cytosol)
   Genes: leuA [SDE_RS12015] and SDE_RS13200

5. 2-Isopropylmalate hydro-lyase, EC 4.2.1.33
   2-Isopropylmalate ⇌ H2O + 2-Isopropylmaleate  (cytosol)
   Genes: leuD [SDE_RS10945] or leuC [SDE_RS10950] or (leuC [SDE_RS10950] and leuD [SDE_RS10945])

6. 3-Isopropylmalate hydro-lyase, EC 4.2.1.33
   3-Isopropylmalate ⇌ H2O + 2-Isopropylmaleate  (cytosol)
   Genes: leuD [SDE_RS10945] or leuC [SDE_RS10950] or (leuC [SDE_RS10950] and leuD [SDE_RS10945])

7. 3-Isopropylmalate:NAD+ oxidoreductase, EC 1.1.1.85
   NAD + 3-Isopropylmalate ⇌ NADH + H+ + 2-isopropyl-3-oxosuccinate  (cytosol)
   Genes: leuB [SDE_RS10940]

8. (R)-2,3-Dihydroxy-3-methylpentanoate hydro-lyase, EC 4.2.1.9
   2,3-Dihydroxy-3-methylvalerate → H2O + 3MOP  (cytosol)
   Genes: ilvD [SDE_RS01895]

9. (R)-2,3-Dihydroxy-3-methylbutanoate:NADP+ oxidoreductase (isomerizing), EC 1.1.1.86
   NADP + 2,3-Dihydroxy-isovalerate ⇌ NADPH + H+ + 2-Oxo-3-hydroxyisovalerate  (cytosol)
   Genes: ilvC [SDE_RS13315]